One subsystem of AGORA2 Lachnoclostridium nov ERR2230076, a genome-scale metabolic model of Lachnoclostridium nov ERR2230076, version 2.01: 5 reactions and 8 genes.
Reactions are grouped by the subsystem they have in other AGORA2 strains.

1. glutamate racemase, EC 5.1.1.3
   D-Glutamate <=> L-glutamate  (cytoplasm)
   Genes: ERR2230076.contigs.RAST.CDS.768
   MetaNetX MNXR31606

2. Glutamine Synthetase, EC 6.3.1.2
   ATP + L-glutamate + Ammonium => ADP + L-glutamine + H+ + phosphate  (cytoplasm)
   Genes: ERR2230076.contigs.RAST.CDS.2201 or ERR2230076.contigs.RAST.CDS.1949
   Rhea 16172; KEGG R00253; MetaNetX MNXR100024

3. glutaminase, EC 1.4.1.13, 1.4.7.1, 3.5.1.2, 3.5.1.38, 4.3.3.6, 6.3.4.2, 6.3.5.2, 6.3.5.4, 6.3.5.5
   L-glutamine + H2O => L-glutamate + Ammonium  (cytoplasm)
   Genes: ERR2230076.contigs.RAST.CDS.2763
   Rhea 15892; KEGG R00256; MetaNetX MNXR100030

4. glutamate dehydrogenase (NADP), EC 1.4.1.4
   L-glutamate + H2O + NADP+ <=> 2-Oxoglutarate + H+ + NADPH + Ammonium  (cytoplasm)
   Genes: ERR2230076.contigs.RAST.CDS.1942
   MetaNetX MNXR82980

5. L-Glutamate:NADP+ oxidoreductase (transaminating), EC 1.4.1.13
   2 L-glutamate + NADP+ <=> 2-Oxoglutarate + L-glutamine + H+ + NADPH  (cytoplasm)
   Genes: (ERR2230076.contigs.RAST.CDS.3336 or ERR2230076.contigs.RAST.CDS.3099) and ERR2230076.contigs.RAST.CDS.3098
   MetaNetX MNXR31609

Genes: ERR2230076.contigs.RAST.CDS.2201, ERR2230076.contigs.RAST.CDS.1949, ERR2230076.contigs.RAST.CDS.1942, ERR2230076.contigs.RAST.CDS.2763, ERR2230076.contigs.RAST.CDS.3336, ERR2230076.contigs.RAST.CDS.3099, ERR2230076.contigs.RAST.CDS.3098, ERR2230076.contigs.RAST.CDS.768

Subsystem: Glutamate metabolism